Pathway: Methane metabolism - Thermotoga maritima Tma100
KEGG pathway tmq00680
Organism: Thermotoga maritima Tma100 (Prokaryotes > Bacteria > Thermotogota > Thermotoga)
The steps and any description are KEGG's general ones. This genome's genes are matched to them by orthology.
Class: Metabolism > Energy metabolism

Methane is metabolized principally by methanotrophs and methanogens in the global carbon cycle. Methanotrophs consume methane as the only source of carbon, while methanogens produce methane as a metabolic byproduct. Methylotrophs, which are microorganisms that can obtain energy for growth by oxidizing one-carbon compounds, such as methanol and methane, are situated between methanotrophs and methanogens. Methanogens can obtain energy for growth by converting a limited number of substrates to methane under anaerobic conditions. Three types of methanogenic pathways are known: CO2 to methane, methanol to methane, and acetate to methane. Methanogens use 2-mercaptoethanesulfonate (CoM; coenzyme M) as the terminal methyl carrier in methanogenesis and have four enzymes for CoM biosynthesis. Coenzyme B-Coenzyme M heterodisulfide reductase (Hdr), requiring for the final reaction steps of methanogenic pathway, is divided into two types: cytoplasmic HdrABC in most methanogens and membrane-bound HdrED in Methanosarcina species. In methanotrophs and methyltrophs methane is oxidized to form formaldehyde, which is at the diverging point for further oxidation to CO2 for energy source and assimilation for biosynthesis. There are three pathways that convert formaldehyde to C2 or C3 compounds: serine pathway, ribulose monophosphate pathway, and xylulose monophosphate pathway. The first two pathways are found in prokaryotes and the third is found in yeast. As a special case of methylotrophs, various amines can be used as carbon sources in trimethylamine metabolism.

[Serine biosynthesis, glycerate-3P => serine (module M00020, partly present)]
1. 3-Phospho-D-glycerate => 3-Phosphonooxypyruvate. 3-Phospho-D-glycerate + NAD+ <=> 3-Phosphonooxypyruvate + NADH + H+ (R01513, EC 1.1.1.95). Catalysed by D-3-phosphoglycerate dehydrogenase / 2-oxoglutarate reductase: THMB_0334.
2. 3-Phosphonooxypyruvate => O-Phospho-L-serine. Reaction R04173. No gene is listed for this step.
3. O-Phospho-L-serine => L-Serine. O-Phospho-L-serine + H2O <=> L-Serine + Orthophosphate (R00582, EC 3.1.3.3). Catalysed by phosphoserine phosphatase: THMB_1400.

[Formaldehyde assimilation, ribulose monophosphate pathway (module M00345, partly present)]
1. D-Ribulose 5-phosphate + Formaldehyde => D-arabino-Hex-3-ulose 6-phosphate. Reaction R05338. No gene is listed for this step.
2. D-arabino-Hex-3-ulose 6-phosphate => D-Fructose 6-phosphate. Reaction R05339. No gene is listed for this step.
3. D-Fructose 6-phosphate => D-Fructose 1,6-bisphosphate. ATP + D-Fructose 6-phosphate <=> ADP + D-Fructose 1,6-bisphosphate (R00756, EC 2.7.1.11). Catalysed by 6-phosphofructokinase 1: THMB_0216; ATP-dependent phosphofructokinase / diphosphate-dependent phosphofructokinase: THMB_0296.
4. D-Fructose 1,6-bisphosphate <=> D-Glyceraldehyde 3-phosphate. D-Fructose 1,6-bisphosphate <=> Glycerone phosphate + D-Glyceraldehyde 3-phosphate (R01068, EC 4.1.2.13). Catalysed by fructose-bisphosphate aldolase, class II: kbaY (THMB_0280).

[Further reactions]
Glycine => L-Serine. 5,10-Methylenetetrahydrofolate + Glycine + H2O <=> Tetrahydrofolate + L-Serine (R00945, EC 2.1.2.1). Catalysed by glycine hydroxymethyltransferase: glyA (THMB_0736).
D-Glycerate => 2-Phospho-D-glycerate. D-Glycerate + ATP <=> 2-Phospho-D-glycerate + ADP (R08572, EC 2.7.1.165). Catalysed by glycerate 2-kinase: THMB_1620.
2-Phospho-D-glycerate <=> Phosphoenolpyruvate. 2-Phospho-D-glycerate <=> Phosphoenolpyruvate + H2O (R00658, EC 4.2.1.11). Catalysed by enolase 1/2/3: eno (THMB_0899).
Acetate <=> Acetyl phosphate. ATP + Acetate <=> ADP + Acetyl phosphate (R00315, EC 2.7.2.1). Catalysed by acetate kinase: THMB_0281.
Acetyl phosphate <=> Acetyl-CoA. Acetyl-CoA + Orthophosphate <=> CoA + Acetyl phosphate (R00230, EC 2.3.1.8). Catalysed by phosphate acetyltransferase: THMB_1153.
(2R)-O-Phospho-3-sulfolactate => (2R)-3-Sulfolactate. (2R)-O-Phospho-3-sulfolactate + H2O <=> (2R)-3-Sulfolactate + Orthophosphate (R05789, EC 3.1.3.71). Catalysed by 2-phosphosulfolactate phosphatase: THMB_0816.
CO2 <=> CO. CO + H2O + 2 Oxidized ferredoxin <=> CO2 + 2 Reduced ferredoxin + 2 H+ (R07157, EC 1.2.7.4). Catalysed by anaerobic carbon-monoxide dehydrogenase iron sulfur subunit: THMB_0401.
L-Serine => 5,10-Methylenetetrahydromethanopterin. L-Serine + 5,6,7,8-Tetrahydromethanopterin <=> 5,10-Methylenetetrahydromethanopterin + Glycine + H2O (R09099, EC 2.1.2.1). Catalysed by glycine hydroxymethyltransferase: glyA.
2-Phospho-D-glycerate <=> 3-Phospho-D-glycerate (R01518, EC 5.4.2.12). Catalysed by 2,3-bisphosphoglycerate-independent phosphoglycerate mutase: THMB_1818.
Acetyl-CoA => Pyruvate. 2 Reduced ferredoxin + Acetyl-CoA + CO2 + 2 H+ <=> 2 Oxidized ferredoxin + Pyruvate + CoA (R01196, EC 1.2.7.1). Catalysed by pyruvate ferredoxin oxidoreductase alpha subunit: porA (THMB_0013); pyruvate ferredoxin oxidoreductase beta subunit: THMB_0014; pyruvate ferredoxin oxidoreductase delta subunit: THMB_0012; pyruvate ferredoxin oxidoreductase gamma subunit: THMB_0011.

[Compounds on the reference map, across all species]
CO2; Pyruvate; Acetyl-CoA; Acetate; Oxaloacetate; Glycine; Glyoxylate; Formate; L-Serine; Formaldehyde; Phosphoenolpyruvate; L-Tyrosine; D-Fructose 6-phosphate; Tetrahydrofolate; Glycerone phosphate; D-Glyceraldehyde 3-phosphate; Methanol; 5,10-Methylenetetrahydrofolate; (S)-Malate; Hydroxypyruvate; Glycerone; 3-Phospho-D-glycerate; D-Ribulose 5-phosphate; Methylamine; Acetyl phosphate; D-Xylulose 5-phosphate; CO; D-Glycerate; 2-Oxoadipate; D-Fructose 1,6-bisphosphate; Tyramine; Dimethylamine; Trimethylamine; Sulfoacetaldehyde; 2-Phospho-D-glycerate; Methanofuran; Coenzyme F420; Formylmethanofuran; O-Phospho-L-serine; S-Formylglutathione; N-Methyl-L-glutamate; Reduced coenzyme F420; Trimethylamine N-oxide; 5,6,7,8-Tetrahydromethanopterin; 5-Formyl-5,6,7,8-tetrahydromethanopterin; Methane; 3-Phosphonooxypyruvate; Coenzyme M; 2-(Methylthio)ethanesulfonate; 5,10-Methenyltetrahydromethanopterin; L-Malyl-CoA; 5,10-Methylenetetrahydromethanopterin; 5-Methyl-5,6,7,8-tetrahydromethanopterin; Coenzyme B; 5-Amino-6-(1-D-ribitylamino)uracil; Coenzyme M 7-mercaptoheptanoylthreonine-phosphate heterodisulfide; 3-Sulfopyruvate; D-arabino-Hex-3-ulose 6-phosphate; (2R)-O-Phospho-3-sulfolactate; (2R)-3-Sulfolactate; S-(Hydroxymethyl)glutathione; (R)-(Homo)2-citrate; 2-Oxopimelate; 2-Oxosuberate; 7-Oxoheptanoic acid; 7-Mercaptoheptanoic acid; 7-Mercaptoheptanoylthreonine; (-)-threo-Iso(homo)2-citrate; (R)-(Homo)3-citrate; (-)-threo-Iso(homo)3-citrate; 5-Methyl-H4SPT; Tetrahydrosarcinapterin; Coenzyme F420-3; Coenzyme F420-1; Coenzyme F420-0; 7,8-Didemethyl-8-hydroxy-5-deazariboflavin; (2S)-Lactyl-2-diphospho-5'-guanosine; (2S)-2-Phospholactate; cis-(Homo)2-aconitate; cis-(Homo)3-aconitate; gamma-Glutamyltyramine; (5-Formylfuran-3-yl)methyl phosphate; [5-(Aminomethyl)furan-3-yl]methyl phosphate; [5-(Aminomethyl)furan-3-yl]methyl diphosphate; (4-{4-[2-(gamma-L-Glutamylamino)ethyl]phenoxymethyl}furan-2-yl)methanamine; 5-Amino-5-(4-hydroxybenzyl)-6-(D-ribitylimino)-5,6-dihydrouracil; Dehydro coenzyme F420-0; Enolpyruvoyl-2-diphospho-5'-guanosine

[Related pathways]
Glycolysis / Gluconeogenesis; Pentose phosphate pathway; Glycine, serine and threonine metabolism; Lysine biosynthesis; Glyoxylate and dicarboxylate metabolism; Other carbon fixation pathways; Riboflavin metabolism; Folate biosynthesis; Nitrogen metabolism; Sulfur metabolism
